One subsystem of blankName (QuantitativeBiology/ai-hackathon-humangem), a genome-scale metabolic model of Homo sapiens: 21 reactions and 38 genes.

1. MAR00001, EC 3.1.1.34, 3.1.1.23
   chylomicron => chylomicron remnant + 77243 TAG-chylomicron pool  (extracellular)
   Genes: MGLL or ABHD12 or SDC1 or ABHD6 or LPL or GPIHBP1
   Evidence: PMID 3942763, 1279089, 5057882, 8728311, 16200213

2. triacylglycerol acylhydrolase, EC 3.1.1.34
   H2O + TAG-chylomicron pool => 1,2-diacylglycerol-chylomicron pool + fatty acid-chylomicron pool  (extracellular)
   Genes: LPL

3. 1,2-diacyl-sn-glycerol acylhydrolase, EC 3.1.1.3
   1,2-diacylglycerol-chylomicron pool + H2O => 1-acylglycerol-chylomicron pool + fatty acid-chylomicron pool  (extracellular)
   Genes: PNPLA4 or LIPE or PNPLA3 or LIPG or AADAC or DAGLA or DAGLB or LIPC or CEL or PNLIP or PNPLA2 or LIPF or PNLIPRP1 or PNLIPRP3 or PNLIPRP2
   Evidence: PMID 11040182, 1379598, 11812220, 15224187

4. 1-acylglycerol acylhydrolase, EC 3.1.1.23
   1-acylglycerol-chylomicron pool + H2O => glycerol + fatty acid-chylomicron pool  (cytosol)
   Genes: MGLL or ABHD12 or ABHD6
   Evidence: PMID 2318975, 15272052, 8526865, 889853, 9341166

5. sn-Glycerol-3-phosphate:(acceptor) 2-oxidoreductase, EC 1.1.5.3
   FAD + sn-glycerol-3-phosphate => DHAP + FADH2  (mitochondria)
   Genes: GPD2
   Evidence: PMID 11955283, 2115809, 2923620, 3338458, 340460, 8401296, 8549872, 8579375, 9171333, 9244403, 9559543, 7821823, 8687421, 8163052

6. 1,2-diacyl-sn-glycerol acylhydrolase, EC 3.1.1.3
   1,2-diacylglycerol-LD-PI pool + H2O => 1-acylglycerol-LD-PI pool + H+ + fatty acid pool  (cytosol)
   Genes: PNPLA4 or LIPE or PNPLA3 or LIPG or AADAC or DAGLA or DAGLB or LIPC or CEL or PNLIP or PNPLA2 or LIPF or PNLIPRP1 or PNLIPRP3 or PNLIPRP2
   Evidence: PMID 11812220, 15224187

7. 1-acylglycerol acylhydrolase, EC 3.1.1.23
   1-acylglycerol-LD-PI pool + H2O => glycerol + H+ + fatty acid pool  (cytosol)
   Genes: MGLL or ABHD12 or ABHD6
   Evidence: PMID 15272052, 8526865, 889853, 9341166

8. 1,2-diacyl-sn-glycerol acylhydrolase, EC 3.1.1.3
   1,2-diacylglycerol-LD-PC pool + H2O => 1-acylglycerol-LD-PC pool + H+ + fatty acid pool  (cytosol)
   Genes: PNPLA4 or LIPE or PNPLA3 or LIPG or AADAC or DAGLA or DAGLB or LIPC or CEL or PNLIP or PNPLA2 or LIPF or PNLIPRP1 or PNLIPRP3 or PNLIPRP2
   Evidence: PMID 11812220, 15224187

9. 1-acylglycerol acylhydrolase, EC 3.1.1.23
   1-acylglycerol-LD-PC pool + H2O => glycerol + H+ + fatty acid pool  (cytosol)
   Genes: MGLL or ABHD12 or ABHD6
   Evidence: PMID 15272052, 8526865, 889853, 9341166

10. 1,2-diacyl-sn-glycerol acylhydrolase, EC 3.1.1.3
   1,2-diacylglycerol-LD-PE pool + H2O => 1-acylglycerol-LD-PE pool + H+ + fatty acid pool  (cytosol)
   Genes: PNPLA4 or LIPE or PNPLA3 or LIPG or AADAC or DAGLA or DAGLB or LIPC or CEL or PNLIP or PNPLA2 or LIPF or PNLIPRP1 or PNLIPRP3 or PNLIPRP2
   Evidence: PMID 11812220, 15224187

11. 1-acylglycerol acylhydrolase, EC 3.1.1.23
   1-acylglycerol-LD-PE pool + H2O => glycerol + H+ + fatty acid pool  (cytosol)
   Genes: MGLL or ABHD12 or ABHD6
   Evidence: PMID 15272052, 8526865, 889853, 9341166

12. 1,2-diacyl-sn-glycerol acylhydrolase, EC 3.1.1.3
   1,2-diacylglycerol-LD-PS pool + H2O => 1-acylglycerol-LD-PS pool + H+ + fatty acid pool  (cytosol)
   Genes: PNPLA4 or LIPE or PNPLA3 or LIPG or AADAC or DAGLA or DAGLB or LIPC or CEL or PNLIP or PNPLA2 or LIPF or PNLIPRP1 or PNLIPRP3 or PNLIPRP2
   Evidence: PMID 11812220, 15224187

13. 1-acylglycerol acylhydrolase, EC 3.1.1.23
   1-acylglycerol-LD-PS pool + H2O => glycerol + H+ + fatty acid pool  (cytosol)
   Genes: MGLL or ABHD12 or ABHD6
   Evidence: PMID 15272052, 8526865, 889853, 9341166

14. 1,2-diacyl-sn-glycerol acylhydrolase, EC 3.1.1.3
   1,2-diacylglycerol-LD-SM pool + H2O => 1-acylglycerol-LD-SM pool + H+ + fatty acid pool  (cytosol)
   Genes: PNPLA4 or LIPE or PNPLA3 or LIPG or AADAC or DAGLA or DAGLB or LIPC or CEL or PNLIP or PNPLA2 or LIPF or PNLIPRP1 or PNLIPRP3 or PNLIPRP2
   Evidence: PMID 11812220, 15224187

15. 1-acylglycerol acylhydrolase, EC 3.1.1.23
   1-acylglycerol-LD-SM pool + H2O => glycerol + H+ + fatty acid pool  (cytosol)
   Genes: MGLL or ABHD12 or ABHD6
   Evidence: PMID 15272052, 8526865, 889853, 9341166

16. Acyl-CoA:glycerone-phosphate O-acyltransferase, EC 2.3.1.42
   DHAP + acyl-CoA pool => acylglycerone-phosphate + CoA  (cytosol)
   Genes: GNPAT

17. ATP:1,2-diacylglycerol 3-phosphotransferase, EC 2.7.1.107
   1,2-diacylglycerol-LD-TAG pool + ATP => ADP + H+ + phosphatidate-LD-TAG pool  (cytosol)
   Genes: DGKG or DGKA or DGKD or DGKH or DGKB or DGKQ or DGKZ or DGKE or DGKI or DGKK

18. acyl-CoA:1,2-diacyl-sn-glycerol O-acyltransferase, EC 2.3.1.20, 2.3.1.22
   1,2-diacylglycerol-LD-TAG pool + acyl-CoA pool => CoA + TAG-LD pool  (cytosol)
   Genes: DGAT2 or MOGAT3 or MOGAT1 or MOGAT2 or DGAT1
   Evidence: PMID 9789033

19. triacylglycerol acylhydrolase, EC 3.1.1.3
   H2O + TAG-LD pool => 1,2-diacylglycerol-LD-TAG pool + H+ + fatty acid pool  (cytosol)
   Genes: PNPLA4 or LIPE or PNPLA3 or LIPG or AADAC or DAGLA or DAGLB or LIPC or CEL or PNLIP or PNPLA2 or LIPF or PNLIPRP1 or PNLIPRP3 or PNLIPRP2
   Evidence: PMID 11812220, 15224187

20. 1,2-diacyl-sn-glycerol acylhydrolase, EC 3.1.1.3
   1,2-diacylglycerol-LD-TAG pool + H2O => 1-acylglycerol-LD-TG1 pool + H+ + fatty acid pool  (cytosol)
   Genes: PNPLA4 or LIPE or PNPLA3 or LIPG or AADAC or DAGLA or DAGLB or LIPC or CEL or PNLIP or PNPLA2 or LIPF or PNLIPRP1 or PNLIPRP3 or PNLIPRP2
   Evidence: PMID 11812220, 15224187

21. 1-acylglycerol acylhydrolase, EC 3.1.1.23
   1-acylglycerol-LD-TG1 pool + H2O => glycerol + H+ + fatty acid pool  (cytosol)
   Genes: MGLL or ABHD12 or ABHD6
   Evidence: PMID 15272052, 8526865, 889853, 9341166

Subsystem: Acylglycerides metabolism